One subsystem of Lreu_draft_3_add_metacyc (Lactobacillus_reuteri_MM41A_GEM), a genome-scale metabolic model of Limosilactobacillus reuteri: 102 reactions and 187 genes.
The model file names no subsystems; reactions are grouped by the subsystem or pathway that their identifiers have in BiGG, VMH, KEGG or MetaCyc, so a group may be only a fragment of its pathway.

- 2 hydroxy 3 methyl butanoate [cytosol] + H+ [cytosol] => 2 hydroxy 3 methyl butanoate [extracellular space] + H+ [extracellular space]. 2 hydroxy 3 methylbutanoate transport, no gene assigned.
- 2 hydroxy 3 methyl pentanoate [cytosol] + H+ [cytosol] => 2 hydroxy 3 methyl pentanoate [extracellular space] + H+ [extracellular space]. 2 hydroxy 3 methylpentanoate transport, no gene assigned.
- L 2 hydroxyisocaproate [cytosol] + H+ [cytosol] <=> L 2 hydroxyisocaproate [extracellular space] + H+ [extracellular space]. L 2 hydroxycaproate transport, no gene assigned.
- 3 methylbutanal [cytosol] <=> 3 methylbutanal [extracellular space]. 3 methylbutanal transport, no gene assigned.
- 3 methylbutanoic acid [cytosol] + H+ [cytosol] <=> 3 methylbutanoic acid [extracellular space] + H+ [extracellular space]. 3 methylbutanoic acid transport H symport, no gene assigned.
- N Acetyl D galactosamine [extracellular space] + Phosphoenolpyruvate [cytosol] => N Acetyl D galactosamine 6 phosphate C8H16NO9P [cytosol] + Pyruvate [cytosol]. N acetylgalactosamine PTS, encoded by (lp_2647_missing and lp_2648_missing and lp_2649_missing and lp_2650_missing) and MBLCLPDI_01476 and MBLCLPDI_00506.
- N-Acetyl-D-glucosamine [extracellular space] + Phosphoenolpyruvate [cytosol] => N-Acetyl-D-glucosamine 6-phosphate [cytosol] + Pyruvate [cytosol]. N-Acetyl-D-glucosamine transport via PEP:Pyr PTS, encoded by (lp_2531_missing and MBLCLPDI_01476 and MBLCLPDI_00506) or (lp_2969_missing and MBLCLPDI_01476 and MBLCLPDI_00506).
- R Acetoin [extracellular space] <=> R Acetoin [cytosol]. R acetoin diffusion, no gene assigned.
- 2 Aminoethyl phosphonate [extracellular space] + ATP [cytosol] + H2O [cytosol] => 2 Aminoethyl phosphonate [cytosol] + ADP [cytosol] + H+ [cytosol] + Phosphate [cytosol]. 2 Aminoethyl phosphonate AEP transport via ABC system, encoded by (LLMG_RS01620 and LLMG_RS01625 and LLMG_RS01635) or (LLMG_RS01620 and LLMG_RS01625 and LLMG_RS01630).
- Acetyl-CoA [cytosol] + H2O [cytosol] + 2,3,4,5-Tetrahydrodipicolinate [cytosol] <=> N Acetyl L 2 amino 6 oxopimelate [default] + Coenzyme A [cytosol]. apolipoprotein N acyl transferase, encoded by MBLCLPDI_00695.
- L-Arginine [extracellular space] + L Ornithine [cytosol] <=> L-Arginine [cytosol] + L Ornithine [extracellular space]. Arginineornithine antiporter, encoded by LLMG_RS11565_missing or MBLCLPDI_01533.
- L-Asparagine [extracellular space] + H+ [extracellular space] => L-Asparagine [cytosol] + H+ [cytosol]. L asparagine reversible transport via proton symport, no gene assigned.
- L-Aspartate [extracellular space] + H+ [extracellular space] => L-Aspartate [cytosol] + H+ [cytosol]. L aspartate reversible transport via proton symport, no gene assigned.
- ADP [cytosol] + 3 H+ [extracellular space] + Phosphate [cytosol] <=> ATP [cytosol] + H2O [cytosol] + 2 H+ [cytosol]. ATP synthase three protons for one ATP, encoded by (MBLCLPDI_00510 and LLMG_RS09750_missing and MBLCLPDI_00515 and LLMG_RS09730_missing and MBLCLPDI_00516 and MBLCLPDI_00514 and LLMG_RS09755_missing and LLMG_RS09765_missing) or (lp_2363_missing and MBLCLPDI_00516 and MBLCLPDI_00515 and MBLCLPDI_00514 and MBLCLPDI_00513 and lp_2368_missing and lp_2369_missing and MBLCLPDI_00510).
- R R 2 3 Butanediol [cytosol] <=> R R 2 3 Butanediol [extracellular space]. R R  butanediol transport, no gene assigned.
- Benzaldehyde [cytosol] <=> Benzaldehyde [extracellular space]. Benzaldehyde transport, no gene assigned.
- ATP [cytosol] + Calcium [cytosol] + H2O [cytosol] => ADP [cytosol] + Calcium [extracellular space] + H+ [cytosol] + Phosphate [cytosol]. Calcium efflux  via ABC system (EC 3.6.3.8), encoded by MBLCLPDI_01805.
- Methanethiol [extracellular space] <=> Methanethiol [cytosol]. Methanethiol diffusion, no gene assigned.
- ATP [cytosol] + Choline [extracellular space] + H2O [cytosol] => ADP [cytosol] + Choline [cytosol] + H+ [cytosol] + Phosphate [cytosol]. Choline transport via ABC system, encoded by (lp_0367_missing and lp_0368_missing) or (MBLCLPDI_00202 and MBLCLPDI_00201 and lp_1609_missing and lp_1610_missing).
- Citrate [cytosol] + H+ [extracellular space] => Citrate [extracellular space] + H+ [cytosol]. Citrate transport out via proton antiport, no gene assigned. Closed in the default model.
- 0.02 Phospatidylglycerol LPL specific [default] <=> 0.01 Cardiolipin LPL specific [default] + Glycerol [cytosol]. Cardiolipin Synthase LPL specific, encoded by MBLCLPDI_00053.
- 0.01 1 2 Diacylglycerol LPL specific [default] + 2 UDPglucose [cytosol] => 0.01 Diglucosyl_diacylglycerol [default] + 2 H+ [cytosol] + 2 UDP [cytosol]. 1 2 diacylglycerol 3 glucosyltransferase LPL specific, encoded by MBLCLPDI_01474 and MBLCLPDI_01473.
- D-Alanine [extracellular space] + H+ [extracellular space] <=> D-Alanine [cytosol] + H+ [cytosol]. D-alanine transport via proton symport, encoded by MBLCLPDI_01438 or LLMG_RS01930_missing.
- D-Alanine [cytosol] + ATP [cytosol] + D-Lactate [cytosol] <=> ADP [cytosol] + D Alanyl D lactate [default] + Phosphate [cytosol]. D alanine D lactate ligase reversible, encoded by MBLCLPDI_00526.
- 0.01 lipoteichoic acid n25 LPL specific [default] + 25 D-Alanine [cytosol] + 25 ATP [cytosol] => 0.01 Lipoteichoic acid n25 with 100 D Ala substitutions LPL specific [default] + 25 ADP [cytosol] + 25 Phosphate [cytosol]. D Alanine lipoteichoic acid ligase, encoded by (MBLCLPDI_00270 and MBLCLPDI_00269 and lp_2017_missing and MBLCLPDI_00267) or (MBLCLPDI_00270 and MBLCLPDI_00269 and lp_1406_missing and MBLCLPDI_00267).
- teichoic acid containing ribitol P [default] + 25 D-Alanine [cytosol] + 25 ATP [cytosol] => ribitol teichoic acid n25 with D Ala substitutions [default] + 25 ADP [cytosol] + 25 Phosphate [cytosol]. D Alanine ribitol teichoic acid ligase, encoded by (MBLCLPDI_00270 and MBLCLPDI_00269 and lp_2017_missing and MBLCLPDI_00267) or (MBLCLPDI_00270 and MBLCLPDI_00269 and lp_1406_missing and MBLCLPDI_00267).
- CTP [cytosol] + H+ [cytosol] + 0.01 phosphatidic acid Lb plantarum specific [default] <=> 0.01 CDPdiacylglycerol LPL specific [default] + Diphosphate [cytosol]. CDP Diacylglycerol synthetase LPL specific, encoded by MBLCLPDI_00776.
- 0.01 CDPdiacylglycerol LPL specific [default] + Glycerol 3-phosphate [cytosol] <=> CMP [cytosol] + H+ [cytosol] + 0.01 Phosphatidylglycerophosphate LPL specific [default]. Phosphatidylglycerol synthase LPL specific, encoded by MBLCLPDI_00571.
- Dihydroxyacetone [default] <=> Dihydroxyacetone [cytosol]. Dihydroxyacetone transport via facilitated diffusion, encoded by MBLCLPDI_01908.
- Diacetyl [cytosol] <=> Diacetyl [extracellular space]. Diacetyl diffusion, no gene assigned.
- ATP [cytosol] + Djenkolate C7H14N2O4S2 [extracellular space] + H2O [cytosol] => ADP [cytosol] + Djenkolate C7H14N2O4S2 [cytosol] + H+ [cytosol] + Phosphate [cytosol]. Djenkolate transporter via ABC system, encoded by MBLCLPDI_00321 or MBLCLPDI_00322 or MBLCLPDI_00323 or MBLCLPDI_00409 or MBLCLPDI_00565 or MBLCLPDI_00567 or MBLCLPDI_01670 or MBLCLPDI_01671.
- Deoxyribose [default] + H+ [extracellular space] => Deoxyribose [cytosol] + H+ [cytosol]. deoxyribose transport in via proton symporter, encoded by MBLCLPDI_00447.
- H+ [extracellular space] + D-Serine [extracellular space] <=> H+ [cytosol] + D-Serine [cytosol]. D-serine transport via proton symport, encoded by MBLCLPDI_01438 or LLMG_RS01930_missing.
- H2O [cytosol] + Polyphosphate [default] => 2 H+ [cytosol] + Phosphate [cytosol]. exopolyphosphatase, encoded by lp_0841_missing or MBLCLPDI_00222 or MBLCLPDI_00365.
- ATP [cytosol] + Fe2+ [extracellular space] + H2O [cytosol] => ADP [cytosol] + Fe2+ [cytosol] + H+ [cytosol] + Phosphate [cytosol]. Iron (II) transport via ABC system, encoded by MBLCLPDI_00975.
- ATP [cytosol] + Iron (Fe3+) [extracellular space] + H2O [cytosol] => ADP [cytosol] + Iron (Fe3+) [cytosol] + H+ [cytosol] + Phosphate [cytosol]. Iron (III) transport via ABC system (EC 3.6.3.30), encoded by LLMG_RS01795 and LLMG_RS01785 and LLMG_RS01790 and LLMG_RS01800.
- Folate [extracellular space] + H+ [extracellular space] <=> Folate [cytosol] + H+ [cytosol]. Folate transport via proton simport, no gene assigned.
- Formate [extracellular space] + H+ [extracellular space] <=> Formate [cytosol] + H+ [cytosol]. Formate transport in via proton symport, no gene assigned.
- D-Fructose [extracellular space] + Phosphoenolpyruvate [cytosol] => D-Fructose 1-phosphate [cytosol] + Pyruvate [cytosol]. D-fructose transport via PEP:Pyr PTS, encoded by ((MBLCLPDI_01476 and LLMG_RS07900_missing and MBLCLPDI_00506) or (MBLCLPDI_01476 and (LLMG_RS03765_missing or LLMG_RS03760_missing or LLMG_RS03755_missing) and MBLCLPDI_00506)) or (lp_2097_missing and MBLCLPDI_01476 and MBLCLPDI_00506).
- Galactitol [extracellular space] + Phosphoenolpyruvate [cytosol] => Galactitol 1-phosphate [cytosol] + Pyruvate [cytosol]. Galactitol transport via PEP:Pyr PTS, encoded by ((lp_3599_missing and lp_3600_missing and lp_3601_missing) or (MBLCLPDI_01827 and lp_3547_missing and lp_3548_missing)) and MBLCLPDI_01476 and MBLCLPDI_00506.
- D-Galactose [extracellular space] + H+ [extracellular space] => D-Galactose [cytosol] + H+ [cytosol]. D galactose transport in via proton symport, encoded by MBLCLPDI_01213.
- D Gluconate [extracellular space] + H+ [extracellular space] <=> D Gluconate [cytosol] + H+ [cytosol]. D gluconate transport via proton symport, encoded by MBLCLPDI_00884.
- D-Glucose [extracellular space] + Phosphoenolpyruvate [cytosol] => D-Glucose 6-phosphate [cytosol] + Pyruvate [cytosol]. D-glucose transport via PEP:Pyr PTS, encoded by (MBLCLPDI_01476 and (LLMG_RS03765_missing or LLMG_RS03760_missing or LLMG_RS03755_missing) and MBLCLPDI_00506) or ((lp_2531_missing and MBLCLPDI_01476 and MBLCLPDI_00506) or ((lp_3520_missing and lp_3522_missing) and MBLCLPDI_01476 and MBLCLPDI_00506)).
- ATP [cytosol] + L-Glutamine [extracellular space] + H2O [cytosol] => ADP [cytosol] + L-Glutamine [cytosol] + H+ [cytosol] + Phosphate [cytosol]. L-glutamine transport via ABC system (EC 3.6.3.21), encoded by (MBLCLPDI_00104 and MBLCLPDI_00105) or (MBLCLPDI_00567 and MBLCLPDI_00566 and MBLCLPDI_00565) or (MBLCLPDI_00814 and MBLCLPDI_00815) or (MBLCLPDI_01668 and MBLCLPDI_01669 and MBLCLPDI_01670 and MBLCLPDI_01671).
- 0.01 lipoteichoic acid n25 LPL specific [default] + 25 UDPglucose [cytosol] => 0.01 Lipoteichoic acid n25 with glucose residues LPL specific [default] + 25 H+ [cytosol] + 25 UDP [cytosol]. Glucose lipoteichoic acid ligase, encoded by lp_2498_missing or MBLCLPDI_00086 or lp_2844_missing or MBLCLPDI_00085 or lp_1311_missing or lp_1299_missing.
- ATP [cytosol] + L-Glutamate [default] + H2O [cytosol] => ADP [cytosol] + L-Glutamate [cytosol] + H+ [cytosol] + Phosphate [cytosol]. L-glutamate transport via ABC system (EC 3.6.3.21), encoded by LLMG_RS09920 and LLMG_RS09915.
- L-Glutamate [default] + H+ [extracellular space] => L-Glutamate [cytosol] + H+ [cytosol]. L glutamate transport in via proton symport, encoded by MBLCLPDI_01927.
- ATP [cytosol] + Glycine betaine [extracellular space] + H2O [cytosol] => ADP [cytosol] + Glycine betaine [cytosol] + H+ [cytosol] + Phosphate [cytosol]. Glycine betaine transport via ABC system, encoded by ((MBLCLPDI_00201 and MBLCLPDI_00202) or (LLMG_RS05325_missing and LLMG_RS05330_missing)) or ((lp_0367_missing and lp_0368_missing) or (MBLCLPDI_00202 and MBLCLPDI_00201 and lp_1609_missing and lp_1610_missing)).
- Glycerol 3-phosphate [extracellular space] + Phosphate [cytosol] => Glycerol 3-phosphate [cytosol] + Phosphate [extracellular space]. Glycerol-3-phosphate : phosphate antiporter, encoded by LLMG_RS02750.
- teichoic acid containing ribitol P [default] + 25 UDPglucose [cytosol] => ribitol teichoic acid n25 with glucose substitutions [default] + 25 H+ [cytosol] + 25 UDP [cytosol]. Glucose ribitol teichoic acid ligase, encoded by lp_1372_missing or MBLCLPDI_01537 or lp_2989_missing.
- Hydrogen sulfide [cytosol] <=> Hydrogen sulfide [extracellular space]. H2s transport (diffusion), no gene assigned.
- H+ [extracellular space] + L-Histidine [extracellular space] => H+ [cytosol] + L-Histidine [cytosol]. L histidine reversible transport via proton symport, no gene assigned.
- H+ [extracellular space] + L-Isoleucine [extracellular space] <=> H+ [cytosol] + L-Isoleucine [cytosol]. L isoleucine reversible transport via proton symport, encoded by MBLCLPDI_00125 or lp_0399_missing or lp_2213_missing or MBLCLPDI_01967.
- H+ [extracellular space] + Inosine [extracellular space] <=> H+ [cytosol] + Inosine [cytosol]. Inosine transport in via proton symport, no gene assigned.
- ATP [cytosol] + H2O [cytosol] + Lanthionine C6H12N2O4S [extracellular space] => ADP [cytosol] + H+ [cytosol] + Lanthionine C6H12N2O4S [cytosol] + Phosphate [cytosol]. Lanthionine transport via ABC system, encoded by MBLCLPDI_00321 or MBLCLPDI_00322 or MBLCLPDI_00323 or MBLCLPDI_00409 or MBLCLPDI_00565 or MBLCLPDI_00567 or MBLCLPDI_01670 or MBLCLPDI_01671.
- H+ [extracellular space] + L-Leucine [extracellular space] <=> H+ [cytosol] + L-Leucine [cytosol]. L leucine reversible transport via proton symport, encoded by MBLCLPDI_00125 or lp_0399_missing or lp_2213_missing or MBLCLPDI_01967.
- L-Lysine-tRNA (Lys) [cytosol] + 0.01 Phospatidylglycerol LPL specific [default] => 0.01 1 lysyl phosphatidyl glycerol LPL specific [default] + TRNA(Lys) [cytosol]. lysylphosphatidyl glycerol synthetase, encoded by MBLCLPDI_01680.
- ATP [cytosol] + H2O [cytosol] + Maltose [default] => ADP [cytosol] + H+ [cytosol] + Maltose [cytosol] + Phosphate [cytosol]. Maltose transport via ABC system (EC 3.6.3.19), encoded by LLMG_RS03815 and LLMG_RS03810 and LLMG_RS03820.
- H+ [extracellular space] + L-Malate [default] <=> H+ [cytosol] + L-Malate [cytosol]. L-malate reversible transport via proton symport, encoded by MBLCLPDI_02079 or lp_1119_missing or lp_0594_missing.
- D-Mannose [extracellular space] + Phosphoenolpyruvate [cytosol] => D-Mannose 6-phosphate [cytosol] + Pyruvate [cytosol]. D-mannose transport via PEP:Pyr PTS, encoded by (MBLCLPDI_01476 and (LLMG_RS03765_missing or LLMG_RS03760_missing or LLMG_RS03755_missing) and MBLCLPDI_00506) or (((lp_0576_missing and lp_0577_missing and lp_0586_missing and lp_0587_missing) or (lp_0575_missing and lp_0576_missing and lp_0577_missing)) and MBLCLPDI_01476 and MBLCLPDI_00506).
- ATP [cytosol] + H2O [cytosol] + D-Methionine [extracellular space] => ADP [cytosol] + H+ [cytosol] + D-Methionine [cytosol] + Phosphate [cytosol]. D-methionine transport via ABC system, encoded by (MBLCLPDI_00208 and MBLCLPDI_00207 and MBLCLPDI_00209) or (MBLCLPDI_00208 and MBLCLPDI_00207 and LLMG_RS01740_missing) or (MBLCLPDI_00208 and MBLCLPDI_00207 and LLMG_RS01730_missing) or (MBLCLPDI_00208 and MBLCLPDI_00207 and LLMG_RS01750_missing).
- ATP [cytosol] + H2O [cytosol] + L-Methionine [extracellular space] => ADP [cytosol] + H+ [cytosol] + L-Methionine [cytosol] + Phosphate [cytosol]. L-methionine transport via ABC system, encoded by (MBLCLPDI_00208 and MBLCLPDI_00207 and LLMG_RS01730_missing) or (MBLCLPDI_00208 and MBLCLPDI_00207 and LLMG_RS01740_missing) or (MBLCLPDI_00208 and MBLCLPDI_00207 and MBLCLPDI_00209) or (MBLCLPDI_00208 and MBLCLPDI_00207 and LLMG_RS01750_missing).
- GTP [cytosol] + H+ [cytosol] + Molybdenum cofactor [cytosol] => moldybdopterin guanine dinucleotide [default] + H2O [cytosol] + Diphosphate [cytosol]. Molybdopterin guanine dinucleotide synthase, encoded by MBLCLPDI_01108 and MBLCLPDI_01107.
- D-Mannitol [extracellular space] + Phosphoenolpyruvate [cytosol] => D-Mannitol 1-phosphate [cytosol] + Pyruvate [cytosol]. Mannitol transport via PEP:Pyr PTS, encoded by (MBLCLPDI_01476 and LLMG_RS00140_missing and LLMG_RS00150_missing and MBLCLPDI_00506) or (((lp_0230_missing and lp_0232_missing) and MBLCLPDI_01476 and MBLCLPDI_00506) or (MBLCLPDI_01476 and MBLCLPDI_00506)).
- ATP [cytosol] + H2O [cytosol] + Manganese [extracellular space] => ADP [cytosol] + H+ [cytosol] + Manganese [cytosol] + Phosphate [cytosol]. Manganese transport via ABC system (EC 3.6.3.35), encoded by LLMG_RS05775 and LLMG_RS05770 and LLMG_RS05780.
- MPT synthase small subunit MoaD [default] + ATP [cytosol] + L-Cysteine [cytosol] + H2O [cytosol] => MPT synthase sulfurylated small subunit MoaD SH [default] + AMP [cytosol] + Diphosphate [cytosol] + L-Serine [cytosol]. MoaDcysteine sulfur transferase, encoded by (lp_1479_missing and MBLCLPDI_01104 and (MBLCLPDI_00553 and MBLCLPDI_00552)) or ((MBLCLPDI_00686 and MBLCLPDI_00685) and lp_1479_missing and MBLCLPDI_01104).
- H+ [extracellular space] + L-Serine [extracellular space] <=> H+ [cytosol] + L-Serine [cytosol]. L serine reversible transport via proton symport, no gene assigned.
- Ammonia [default] <=> Ammonia [cytosol]. ammonia transport via diffusion, encoded by MBLCLPDI_01562.
- Undecaprenyl phosphate [cytosol] + UDP N acetylmuramoyl L alanyl D glutamyl meso 2 6 diaminopimeloyl D alanyl D lactate [default] => Undecaprenyl diphospho N acetylmuramoyl L alanyl D glutamyl meso 2 6 diaminopimeloyl D alanyl D lactate [default] + UMP [cytosol]. phospho N acetylmuramoyl pentapeptide transferase meso 2 6 diaminopimelate, encoded by MBLCLPDI_00670.
- UDP-N-acetyl-D-glucosamine [cytosol] + Undecaprenyl diphospho N acetylmuramoyl L alanyl D glutamyl meso 2 6 diaminopimeloyl D alanyl D lactate [default] => H+ [cytosol] + Undecaprenyl diphospho N acetylmuramoyl N acetylglucosamine L alanyl D glutamyl meso 2 6 diaminopimeloyl D alanyl D lactate [default] + UDP [cytosol]. UDP N acetylglucosamine N acetylmuramyl pentapeptide pyrophosphoryl undecaprenol N acetylglucosamine transferase, encoded by MBLCLPDI_00672.
- Undecaprenyl diphospho N acetylmuramoyl N acetylglucosamine L alanyl D glutamyl meso 2 6 diaminopimeloyl D alanyl D lactate [default] => peptidoglycan with D lac as C terminal residue to form pentadepsipeptide [default] + Undecaprenyl diphosphate [cytosol]. peptidoglycan glycosyltransferase, encoded by (MBLCLPDI_01007 and MBLCLPDI_01404 and MBLCLPDI_00669) or (MBLCLPDI_01007 and MBLCLPDI_01404 and MBLCLPDI_01346).
- Phenylethyl alcohol [cytosol] <=> Phenylethyl alcohol [extracellular space]. Phenylethylalcohol transport, no gene assigned.
- H+ [extracellular space] + L-Phenylalanine [extracellular space] <=> H+ [cytosol] + L-Phenylalanine [cytosol]. L phenylalanine reversible transport via proton symport, no gene assigned.
- ATP [cytosol] + H2O [cytosol] + Phosphate [extracellular space] => ADP [cytosol] + H+ [cytosol] + 2 Phosphate [cytosol]. Phosphate transport via ABC system (EC 3.6.3.27), encoded by (MBLCLPDI_01726 and MBLCLPDI_01724 and LLMG_RS09490_missing and MBLCLPDI_01723 and MBLCLPDI_01725 and LLMG_RS09515_missing) or (lp_0733_missing and MBLCLPDI_01726 and MBLCLPDI_01725 and MBLCLPDI_01724 and MBLCLPDI_01723 and lp_0750_missing and MBLCLPDI_01722).
- ATP [cytosol] + H2O [cytosol] + Diphosphate [extracellular space] => ADP [cytosol] + H+ [cytosol] + Phosphate [cytosol] + Diphosphate [cytosol]. Diphosphate transport in via ABC system, encoded by MBLCLPDI_01726 and MBLCLPDI_01724 and LLMG_RS09490_missing and MBLCLPDI_01723 and MBLCLPDI_01725 and LLMG_RS09515_missing.
- Propane 1 3 diol [default] + Nicotinamide adenine dinucleotide [cytosol] <=> 3_Hydroxypropanal [default] + H+ [cytosol] + Nicotinamide adenine dinucleotide - reduced [cytosol]. 1 3 propanediol dehydrogenase, encoded by MBLCLPDI_00032.
- ATP [cytosol] + H2O [cytosol] + Putrescine [extracellular space] => ADP [cytosol] + H+ [cytosol] + Phosphate [cytosol] + Putrescine [cytosol]. Putrescine transport via ABC system (EC 3.6.3.31), encoded by MBLCLPDI_01800 and MBLCLPDI_01802 and MBLCLPDI_01801 and MBLCLPDI_01799.
- GTP [cytosol] => Precursor Z in molybdenum cofactor biosynthesis [default] + Diphosphate [cytosol]. precursor Z synthase, encoded by lp_1480_missing and lp_1492_missing and MBLCLPDI_01105.
- ATP [cytosol] + D-ribitol [default] => ADP [cytosol] + H+ [cytosol] + D Ribitol 5 phosphate [default]. L ribulokinase ribitol, encoded by MBLCLPDI_00530.
- H+ [extracellular space] + Riboflavin [extracellular space] => H+ [cytosol] + Riboflavin [cytosol]. Riboflavin transport in via proton symport, no gene assigned.
- ATP [cytosol] + H2O [cytosol] + D-Ribose [extracellular space] => ADP [cytosol] + H+ [cytosol] + Phosphate [cytosol] + D-Ribose [cytosol]. D-ribose transport via ABC system (EC 3.6.3.17), encoded by LLMG_RS04065 and LLMG_RS04060 and LLMG_RS04070.
- Nitrate [default] + Ubiquinol [cytosol] => H2O [cytosol] + Nitrite [default] + Ubiquinone [cytosol]. ubiquinol:nitrate oxidoreductase, encoded by MBLCLPDI_01102 or MBLCLPDI_01103.
- H+ [extracellular space] + Nitrite [default] => H+ [cytosol] + Nitrite [default]. nitrite transport out via proton antiport, encoded by MBLCLPDI_01115.
- ATP [cytosol] + Sucrose [default] <=> ADP [cytosol] + H+ [cytosol] + Sucrose 6-phosphate [cytosol]. sucrose kinase, encoded by MBLCLPDI_00997.
- L_Iditol [default] + Nicotinamide adenine dinucleotide [cytosol] <=> H+ [cytosol] + Nicotinamide adenine dinucleotide - reduced [cytosol] + L_Sorbose [default]. L iditol 2 dehydrogenase, encoded by MBLCLPDI_02022.
- Nicotinamide adenine dinucleotide [cytosol] + L_Sorbitol [default] => H+ [cytosol] + Nicotinamide adenine dinucleotide - reduced [cytosol] + L_Sorbose [default]. L sorbitol dehydrogenase L sorbose producing, encoded by MBLCLPDI_02022.
- H+ [extracellular space] + Sulfate [extracellular space] => H+ [cytosol] + Sulfate [cytosol]. Sulfate transport in via proton symport, encoded by LLMG_RS00350.
- ATP [cytosol] + H2O [cytosol] + Spermidine [extracellular space] => ADP [cytosol] + H+ [cytosol] + Phosphate [cytosol] + Spermidine [cytosol]. Spermidine transport via ABC system (EC 3.6.3.31), encoded by MBLCLPDI_01800 and MBLCLPDI_01802 and MBLCLPDI_01801 and MBLCLPDI_01799.
- Phosphoenolpyruvate [cytosol] + Sucrose [extracellular space] => Pyruvate [cytosol] + Sucrose 6-phosphate [cytosol]. Sucrose transport via PEP:Pyr PTS, encoded by ((MBLCLPDI_01476 and MBLCLPDI_00506) or (MBLCLPDI_01476 and LLMG_RS07195_missing and MBLCLPDI_00506)) or (((lp_0185_missing or lp_3219_missing) and MBLCLPDI_01476 and MBLCLPDI_00506) or ((lp_3520_missing and lp_3522_missing) and MBLCLPDI_01476 and MBLCLPDI_00506)).
- H+ [extracellular space] + Thymidine [default] => H+ [cytosol] + Thymidine [cytosol]. thymidine transport in via proton symport, encoded by MBLCLPDI_00107.
- ATP [cytosol] + H2O [cytosol] + Thiamin [extracellular space] => ADP [cytosol] + H+ [cytosol] + Phosphate [cytosol] + Thiamin [cytosol]. Thiamine transport via ABC system, no gene assigned.
- H+ [extracellular space] + L-Threonine [extracellular space] <=> H+ [cytosol] + L-Threonine [cytosol]. L threonine reversible transport via proton symport, no gene assigned.
- Phosphoenolpyruvate [cytosol] + Trehalose [extracellular space] => Pyruvate [cytosol] + Alpha,alpha'-Trehalose 6-phosphate [cytosol]. Trehalose transport via PEP:Pyr PTS (EC 2.7.1.69), encoded by (MBLCLPDI_01476 and LLMG_RS02305_missing and MBLCLPDI_00506) or ((lp_0264_missing and lp_0265_missing) and MBLCLPDI_01476 and MBLCLPDI_00506).
- H+ [extracellular space] + L-Tryptophan [extracellular space] <=> H+ [cytosol] + L-Tryptophan [cytosol]. L tryptophan reversible transport via proton symport, no gene assigned.
- H+ [extracellular space] + L-Tyrosine [extracellular space] <=> H+ [cytosol] + L-Tyrosine [cytosol]. L tyrosine reversible transport via proton symport, no gene assigned.
- H+ [extracellular space] + Urate C5H4N4O3 [extracellular space] => H+ [cytosol] + Urate C5H4N4O3 [cytosol]. Urate permease, encoded by MBLCLPDI_01988.
- H+ [extracellular space] + Uracil [extracellular space] => H+ [cytosol] + Uracil [cytosol]. Uracil transport in via proton symport, encoded by MBLCLPDI_00509.
- H+ [extracellular space] + L-Valine [extracellular space] <=> H+ [cytosol] + L-Valine [cytosol]. L valine reversible transport via proton symport, encoded by MBLCLPDI_01967.
- H+ [extracellular space] + Xanthine [extracellular space] => H+ [cytosol] + Xanthine [cytosol]. Xanthine transport in via proton symport, encoded by MBLCLPDI_01988.
- ATP [cytosol] + H2O [cytosol] + Zinc [extracellular space] => ADP [cytosol] + H+ [cytosol] + Phosphate [cytosol] + Zinc [cytosol]. Zinc transport via ABC system (EC 3.6.3.5), encoded by MBLCLPDI_00235 and LLMG_RS12025_missing and LLMG_RS12035_missing.
- ATP [cytosol] + H2O [cytosol] + L-Proline [extracellular space] => ADP [cytosol] + H+ [cytosol] + Phosphate [cytosol] + L-Proline [cytosol]. L-proline transport via ABC system, encoded by LLMG_RS05325 and LLMG_RS05330.
- H+ [extracellular space] + L-Proline [cytosol] => H+ [cytosol] + L-Proline [extracellular space]. L proline transport out via proton antiport, no gene assigned.

Genes: lp_2647_missing, lp_2648_missing, lp_2649_missing, lp_2650_missing, MBLCLPDI_01476, MBLCLPDI_00506, lp_2531_missing, lp_2969_missing, LLMG_RS01620, LLMG_RS01625, LLMG_RS01635, LLMG_RS01630, MBLCLPDI_00526, MBLCLPDI_00695, LLMG_RS11565_missing, MBLCLPDI_01533, MBLCLPDI_00510, LLMG_RS09750_missing, MBLCLPDI_00515, LLMG_RS09730_missing, MBLCLPDI_00516, MBLCLPDI_00514, LLMG_RS09755_missing, LLMG_RS09765_missing, lp_2363_missing, MBLCLPDI_00513, lp_2368_missing, lp_2369_missing, MBLCLPDI_01805, lp_0367_missing, lp_0368_missing, MBLCLPDI_00202, MBLCLPDI_00201, lp_1609_missing, lp_1610_missing, MBLCLPDI_00053, MBLCLPDI_01474, MBLCLPDI_01473, MBLCLPDI_01438, LLMG_RS01930_missing, MBLCLPDI_00270, MBLCLPDI_00269, lp_2017_missing, MBLCLPDI_00267, lp_1406_missing, MBLCLPDI_00776, MBLCLPDI_01908, MBLCLPDI_00321, MBLCLPDI_00322, MBLCLPDI_00323, MBLCLPDI_00409, MBLCLPDI_00565, MBLCLPDI_00567, MBLCLPDI_01670, MBLCLPDI_01671, MBLCLPDI_00447, lp_0841_missing, MBLCLPDI_00222, MBLCLPDI_00365, MBLCLPDI_00975, LLMG_RS01795, LLMG_RS01785, LLMG_RS01790, LLMG_RS01800, LLMG_RS07900_missing, LLMG_RS03765_missing, LLMG_RS03760_missing, LLMG_RS03755_missing, lp_2097_missing, lp_3599_missing, lp_3600_missing, lp_3601_missing, MBLCLPDI_01827, lp_3547_missing, lp_3548_missing, MBLCLPDI_01213, MBLCLPDI_00884, lp_3520_missing, lp_3522_missing, MBLCLPDI_00104, MBLCLPDI_00105, MBLCLPDI_00566, MBLCLPDI_00814, MBLCLPDI_00815, MBLCLPDI_01668, MBLCLPDI_01669, lp_2498_missing, MBLCLPDI_00086, lp_2844_missing, MBLCLPDI_00085, lp_1311_missing, lp_1299_missing, LLMG_RS09920, LLMG_RS09915, MBLCLPDI_01927, LLMG_RS05325_missing, LLMG_RS05330_missing, LLMG_RS02750, lp_1372_missing, MBLCLPDI_01537, lp_2989_missing, MBLCLPDI_00125, lp_0399_missing, lp_2213_missing, MBLCLPDI_01967, MBLCLPDI_01680, LLMG_RS03815, LLMG_RS03810, LLMG_RS03820, MBLCLPDI_02079, lp_1119_missing, lp_0594_missing, lp_0576_missing, lp_0577_missing, lp_0586_missing, lp_0587_missing, lp_0575_missing, MBLCLPDI_00208, MBLCLPDI_00207, MBLCLPDI_00209, LLMG_RS01740_missing, LLMG_RS01730_missing, LLMG_RS01750_missing, MBLCLPDI_01108, MBLCLPDI_01107, LLMG_RS00140_missing, LLMG_RS00150_missing, lp_0230_missing, lp_0232_missing, LLMG_RS05775, LLMG_RS05770, LLMG_RS05780, lp_1479_missing, MBLCLPDI_01104, MBLCLPDI_00553, MBLCLPDI_00552, MBLCLPDI_00686, MBLCLPDI_00685, MBLCLPDI_01562, MBLCLPDI_01115, MBLCLPDI_00670, MBLCLPDI_01007, MBLCLPDI_01404, MBLCLPDI_00669, MBLCLPDI_01346, MBLCLPDI_00571, MBLCLPDI_01726, MBLCLPDI_01724, LLMG_RS09490_missing, MBLCLPDI_01723, MBLCLPDI_01725, LLMG_RS09515_missing, lp_0733_missing, lp_0750_missing, MBLCLPDI_01722, MBLCLPDI_00032, LLMG_RS05325, LLMG_RS05330, MBLCLPDI_01800, MBLCLPDI_01802, MBLCLPDI_01801, MBLCLPDI_01799, lp_1480_missing, lp_1492_missing, MBLCLPDI_01105, MBLCLPDI_00530, LLMG_RS04065, LLMG_RS04060, LLMG_RS04070, MBLCLPDI_01102, MBLCLPDI_01103, MBLCLPDI_00997, MBLCLPDI_02022, LLMG_RS00350, LLMG_RS07195_missing, lp_0185_missing, lp_3219_missing, MBLCLPDI_00107, LLMG_RS02305_missing, lp_0264_missing, lp_0265_missing, MBLCLPDI_00672, MBLCLPDI_01988, MBLCLPDI_00509, MBLCLPDI_00235, LLMG_RS12025_missing, LLMG_RS12035_missing

Subsystem: Transport